One subsystem of AGORA2 Aeromonas hydrophila 14, a genome-scale metabolic model of Aeromonas hydrophila 14, version 2.01: 7 reactions and 14 genes.

- D-Glucose 1-phosphate + GTP + H+ → GDP-glucose + Diphosphate in the cytosol. GTP:alpha-D-glucose-1-phosphate guanylyltransferase, encoded by WP_017765581.1 or IC34_RS04320.
- CDP-3,6-dideoxy-D-glucose ⇌ CDP-3,6-dideoxy-D-mannose in the cytosol. CDP-3,6-dideoxy-D-glucose 2-epimerase, encoded by IC34_RS01040 or WP_017765956.1.
- ADP + D-Glucose 1-phosphate + H+ ⇌ ADP alpha-D-glucoside(2-) + phosphate in the cytosol. ADP:glucose-1-phosphate adenylyltransferase, encoded by WP_017766287.1 or WP_017765338.1.
- dTTP + D-Glucose 1-phosphate + H+ → dTDP-glucose(2-) + Diphosphate in the cytosol. Glucose-1-Phosphate Thymidylyltransferase (EC 2.7.7.24), encoded by IC34_RS03765 or WP_010633428.1.
- dTDP-glucose(2-) → dTDP-4-dehydro-6-deoxy-alpha-D-glucose(2-) + H2O in the cytosol. DTDPglucose 4, 6-Dehydratase (EC 4.2.1.46), encoded by WP_017765654.1 or IC34_RS03760 or IC34_RS03775.
- L-glutamate + UDP-4-ketopentose ⇌ 2-Oxoglutarate + UDP-4-amino-4-deoxy-L-arabinose in the cytosol. UDP-4-amino-4-deoxy-L-arabinose--oxoglutarate aminotransferase, encoded by WP_017764867.1.
- ATP + alpha-D-Ribose 5-phosphate ⇌ ADP + H+ + D-Ribose 1,5-bisphosphate in the cytosol. ATP:D-ribose-5-phosphate 1-phosphotransferase, encoded by WP_005299956.1 or IC34_RS11770.

Subsystem: Nucleotide sugar metabolism